# Bacterial chemotaxis - Alteromonas mediterranea U7
KEGG pathway amae02030
Organism: Alteromonas mediterranea U7 (Prokaryotes > Bacteria > other Gammaproteobacteria > Alteromonas)
The steps and any description are KEGG's general ones. This genome's genes are matched to them by orthology.
Class: Cellular Processes > Cell motility

Interactions and regulation (reference wiring, genes placed by orthology):
  I876_02000 [cheA]/I876_01960 [cheA]/I876_05450 [cheA] activates I876_01955 [cheY] group (I876_01955 [cheY], I876_01995 [cheY], I876_06400 [cheY], I876_05440 [cheY]), I876_02030 [cheB]/I876_01985 [cheB]/I876_05455 [cheB] and I876_05180 [cheV]/I876_13565 [cheV] by phosphorylation.
  I876_02030 [cheB]/I876_01985 [cheB]/I876_05455 [cheB] activates and inhibits I876_12055 [mcp] group (I876_12055 [mcp], I876_13305 [mcp], I876_00810 [mcp], I876_01950 [mcp], I876_01970 [mcp], I876_01990 [mcp], I876_02010 [mcp], I876_02015 [mcp], I876_02240 [mcp], I876_15980 [mcp], I876_03125 [mcp], I876_03445 [mcp], I876_03555 [mcp], I876_03775 [mcp]) and I876_18250 [aer]/I876_10290 [aer] by demethylation.
  I876_18250 [aer]/I876_10290 [aer] activates the complex of I876_02005 [cheW] group (I876_02005 [cheW], I876_01965 [cheW], I876_05465 [cheW], I876_05470 [cheW]) + I876_02000 [cheA]/I876_01960 [cheA]/I876_05450 [cheA].
  I876_12055 [mcp] group activates the complex of I876_02005 [cheW] group + I876_02000 [cheA]/I876_01960 [cheA]/I876_05450 [cheA].
  I876_01955 [cheY] group acts indirectly on the complex of fliN + fliM + fliG.
  I876_01955 [cheY] group dissociates from I876_16210 [cheC].
  I876_16210 [cheC] binds I876_02025 [cheD]/I876_01980 [cheD].
  I876_02025 [cheD]/I876_01980 [cheD] activates I876_12055 [mcp] group and I876_18250 [aer]/I876_10290 [aer].
  The complex of fliN + fliM + fliG acts indirectly on the complex of I876_12910 [motA] + motB.
  I876_02020 [cheR]/I876_05185 [cheR]/I876_01975 [cheR] activates and inhibits I876_12055 [mcp] group and I876_18250 [aer]/I876_10290 [aer] by methylation.
  I876_05445 [cheZ] inhibits I876_01955 [cheY] group by dephosphorylation.
  I876_18160 [cheX] inhibits I876_01955 [cheY] group by dephosphorylation.
  fliN inhibits I876_01955 [cheY] group by dephosphorylation.

Genes:
  I876_12055: methyl-accepting chemotaxis protein [K03406]
  I876_13305: methyl-accepting chemotaxis protein [K03406]
  I876_00810: methyl-accepting chemotaxis protein [K03406]
  I876_01950: methyl-accepting chemotaxis protein [K03406]
  I876_01970: Pas/Pac sensor containing methyl-accepting chemotaxis sensory transducer [K03406]
  I876_01990: methyl-accepting chemotaxis protein [K03406]
  I876_02010: methyl-accepting chemotaxis sensory transducer with Pas/Pac sensor [K03406]
  I876_02015: methyl-accepting chemotaxis sensory transducer with Pas/Pac sensor [K03406]
  I876_02240: methyl-accepting chemotaxis protein [K03406]
  I876_15980: methyl-accepting chemotaxis sensory transducer with Pas/Pac sensor [K03406]
  I876_03125: chemotaxis sensory protein [K03406]
  I876_03445: chemotaxis transducer [K03406]
  I876_03555: methyl-accepting chemotaxis protein [K03406]
  I876_03775: methyl-accepting chemotaxis protein [K03406]
  I876_18250: methyl-accepting chemotaxis protein [K03776]
  I876_10290: aerotaxis sensory transducer [K03776]
  I876_02000: two-component sensor (CheA) [K03407; EC 2.7.13.3]
  I876_01960: two-component sensor CheA [K03407; EC 2.7.13.3]
  I876_05450: chemotaxis protein cheA [K03407; EC 2.7.13.3]
  I876_02005: CheW protein [K03408]
  I876_01965: CheW protein [K03408]
  I876_05465: CheW protein [K03408]
  I876_05470: chemotaxis protein CheW [K03408]
  I876_01955: chemotaxis protein CheY [K03413]
  I876_01995: chemotaxis protein CheY [K03413]
  I876_06400: chemotaxis protein CheY/response regulator receiver domain-containing protein [K03413]
  I876_05440: chemotaxis protein CheY [K03413]
  I876_16210: chemotaxis protein CheC [K03410]
  I876_05445: chemotaxis protein cheZ [K03414]
  I876_18160: CheC-like protein [K03409]
  I876_02030: chemotaxis-specific protein-glutamate methyltransferase [K03412; EC 3.1.1.61, 3.5.1.44]
  I876_01985: chemotaxis-specific methylesterase [K03412; EC 3.1.1.61, 3.5.1.44]
  I876_05455: chemotaxis-specific protein-glutamate methyltransferase [K03412; EC 3.1.1.61, 3.5.1.44]
  I876_05180: chemotaxis protein [K03415]
  I876_13565: chemotaxis protein CheV [K03415]
  I876_02025: chemoreceptor glutamine deamidase CheD [K03411; EC 3.5.1.44]
  I876_01980: chemoreceptor glutamine deamidase CheD [K03411; EC 3.5.1.44]
  I876_02020: protein-glutamate O-methyltransferase [K00575; EC 2.1.1.80]
  I876_05185: chemotaxis protein methyltransferase CheR [K00575; EC 2.1.1.80]
  I876_01975: protein-glutamate O-methyltransferase [K00575; EC 2.1.1.80]
  fliG (I876_05355): flagellar motor switch protein G [K02410]
  fliM (I876_05385): flagellar motor switch protein FliM [K02416]
  fliN (I876_05390): flagellar motor switch protein [K02417]
  I876_12910: flagellar motor protein PomA [K02556]
  motB (I876_12905): flagellar motor protein MotB [K02557]
